Path2Models BMID000000141331: Nitrogen metabolism
Organism: Bifidobacterium animalis subsp. lactis (strain AD011)
6 reactions and 7 genes.
The model assigns no subsystems; reactions are grouped by the KEGG pathway of their KEGG reaction, so a group may be only a fragment of its pathway. Arrows are two-way because the pipeline did not curate directions.

- H(+) + L-glutamine zwitterion + ADP + phosphate ⇌ NH4(+) + ATP + L-glutamate in the intracellular. L-Glutamate:ammonia ligase (ADP-forming) (EC 6.3.1.2), encoded by BLA_0796 or BLA_1226.
- H(+) + 2-oxoglutarate + L-glutamine zwitterion + NADPH ⇌ NADP(+) + 2 L-glutamate in the intracellular. L-Glutamate:NADP+ oxidoreductase (transaminating) (EC 1.4.1.13), encoded by BLA_1407 or BLA_1408 or BLA_0010 or BLA_0243.
- H(+) + NADH(2-) + 2-oxoglutarate + L-glutamine zwitterion ⇌ NAD(+) + 2 L-glutamate in the intracellular. L-glutamate:NAD+ oxidoreductase (transaminating) (EC 1.4.1.14), encoded by BLA_1407 or BLA_1408 or BLA_0010 or BLA_0243.
- H2O + NADP(+) + L-glutamate ⇌ H(+) + NH4(+) + 2-oxoglutarate + NADPH in the intracellular. L-Glutamate:NADP+ oxidoreductase (deaminating) (EC 1.4.1.13, 1.4.1.2, 1.4.1.3, 1.4.1.4), encoded by BLA_0010 or BLA_0243 or BLA_1407 or BLA_1408.
- H2O + NAD(+) + L-glutamate ⇌ H(+) + NADH(2-) + NH4(+) + 2-oxoglutarate in the intracellular. L-glutamate:NAD+ oxidoreductase (deaminating) (EC 1.4.1.2, 1.4.1.3, 1.4.1.4), encoded by BLA_0010 or BLA_0243 or BLA_1407 or BLA_1408.
- H(+) + bicarbonate ⇌ CO(2) + H2O in the intracellular. carbonate hydro-lyase (carbon-dioxide-forming) (EC 1.6.5.4, 4.2.1.1), encoded by BLA_0049.